Generic genome-scale metabolic model of Homo sapiens (QuantitativeBiology/ai-hackathon-humangem): genome-scale metabolic model of Homo sapiens
File medium-44d3214ef00e9de0_human2-2.1.1_P1.xml.gz in the GitHub repository QuantitativeBiology/ai-hackathon-humangem.
note: Genome-scale metabolic models are valuable tools to study metabolism and provide a scaffold for the integrative analysis of omics data. This is the latest version of Human-GEM, which is a genome-scale metabolic model of a generic human cell. The objective of Human-GEM is to serve as a community model for enabling integrative and mechanistic studies of human metabolism.
release_status: release candidate (P1 per D11; built before T1)
model_id: medium-44d3214ef00e9de0
medium: M2(f=1) RPMI+cortisol
medium_source_tier: attribution:1
git_commit: b200324e1cd2eb5a760e6213f188eb33fa0dc7ac
input_shas: {"data/Human-GEM-main/data/metabolicTasks/metabolicTasks_Essential.txt": "d0c58503fc44d1eb49ea1b89f4cc90930a06bcd2c3972083c0986cfb126a0f18", "data/Human-GEM-main/model/Human-GEM.xml": "dc0efd8009a8b680bde7040440f2e3592027dd118833445092ebd8d7bc425ddf", "data/depmap/Model.csv": "65eb1895800e71a963a3ab56e5d08c8d006cb0d9e7aa68f7e34a3810a2a3cbc7", "results/m6/scores/line_assignment.tsv": "ab0faa7b5b4e8f2638fa814d20a967f53edde7b82baa792d1dd3f9807e734858", "results/m6/scores/w3_mev.tsv": "4fe6bb5a8dc5f4cb22319287ccb9749cf267674bc22f215240058f236331fefd", "results/m6/sweeps/catalog.tsv": "c7b906bf2b31340fcab1f5ac0510a2916bcaadc822383a0125911048721d9cb2", "results/m6/sweeps/ratio_r_human2.parquet": "6567160983d0f6d86eb3b365be7ac9278f868fe0e1959ccd040577d82a47753c", "results/w2/controls/line_sweeps.tsv": "404018a7ec576e3dcb1d0467f758dcf9653715e286636c5ee5119f5cb21af42e", "results/w2/floor/floor.tsv": "7f6f44ddbd1d82944560d7815f520bc904d41430d945d34d412e8da72434a4b2", "results/w2/floor/floor_mult.tsv": "c691d206f1c1b33ed5668b3e82b1ea71f10eee5f9927e2a7127300d4fbbc5e7b", "results/w2/floor/requirements.tsv": "8365032f180e4dd050ceeca50abae69f7211da5d52f5decb56c40dba2f5b74cc", "results/w2/ko/ratio_r_human2.parquet": "53b606cb2bd24f6e239e886a8858934c69a5f99b004541404db401fe423ae4a9", "results/w2/media_library/compositions.tsv": "1ae56834254ba1991d25461e1d950962e00f6cd23a5f2ce0c72832d2b2cd8326", "results/w2/media_library/exchange_map.tsv": "b38111abb246e55955b4ca6b65869a3d8e0d84136
repaired_reactions: none (generic parent; no context family, nothing pruned or re-opened)

The model has 12748 reactions, 8374 metabolites and 2870 genes. Metabolites by compartment: cytosol 3298, extracellular 1654, endoplasmic reticulum 968, mitochondria 931, peroxisome 502, lysosome 449, Golgi apparatus 358, nucleus 212, inner mitochondria 2.

Subsystems (reactions, genes):
- Transport reactions: 4018, 538
- Exchange/demand reactions: 1652, 0
- Drug metabolism: 572, 54
- Fatty acid oxidation: 437, 70
- Peptide metabolism: 251, 6
- Bile acid biosynthesis: 233, 87
- Formation and hydrolysis of cholesterol esters: 179, 4
- Leukotriene metabolism: 170, 180
- Isolated: 155, 509
- Phenylalanine, tyrosine and tryptophan biosynthesis: 155, 120
- Xenobiotics metabolism: 155, 106
- Arachidonic acid metabolism: 138, 105
- Carnitine shuttle (endoplasmic reticular): 131, 6
- Nucleotide metabolism: 125, 148
- Sphingolipid metabolism: 125, 118
- Carnitine shuttle (mitochondrial): 112, 7
- Purine metabolism: 109, 130
- Glycerophospholipid metabolism: 103, 108
- Arginine and proline metabolism: 98, 56
- N-glycan metabolism: 95, 69
- Retinol metabolism: 94, 122
- Inositol phosphate metabolism: 93, 99
- Steroid metabolism: 90, 62
- Miscellaneous: 81, 104
- Tyrosine metabolism: 77, 50
- Glycerolipid metabolism: 76, 64
- Keratan sulfate degradation: 76, 13
- Pyrimidine metabolism: 76, 63
- Fatty acid biosynthesis: 75, 26
- Omega-3 fatty acid metabolism: 74, 52
- Acyl-CoA hydrolysis: 68, 9
- Fatty acid activation (cytosolic): 67, 14
- Prostaglandin biosynthesis: 67, 48
- Estrogen metabolism: 66, 65
- Folate metabolism: 64, 18
- Glycine, serine and threonine metabolism: 60, 57
- Eicosanoid metabolism: 59, 41
- Omega-6 fatty acid metabolism: 59, 38
- Keratan sulfate biosynthesis: 59, 21
- Carnitine shuttle (cytosolic): 57, 3
- Beta oxidation of even-chain fatty acids (mitochondrial): 57, 15
- Fatty acid activation (endoplasmic reticular): 55, 10
- Cholesterol metabolism: 53, 30
- Valine, leucine, and isoleucine metabolism: 52, 57
- Glycosphingolipid biosynthesis-lacto and neolacto series: 51, 27
- Pool reactions: 48, 11
- Beta oxidation of even-chain fatty acids (peroxisomal): 48, 10
- Cysteine and methionine metabolism: 46, 42
- Blood group biosynthesis: 45, 20
- Chondroitin / heparan sulfate biosynthesis: 45, 43
- Chondroitin sulfate degradation: 44, 16
- Fatty acid metabolism: 44, 10
- Vitamin E metabolism: 43, 81
- Glycolysis / Gluconeogenesis: 43, 69
- Lysine metabolism: 42, 50
- Alanine, aspartate and glutamate metabolism: 42, 35
- Starch and sucrose metabolism: 38, 28
- Beta oxidation of odd-chain fatty acids (mitochondrial): 38, 11
- Beta oxidation of unsaturated fatty acids (n-9) (peroxisomal): 38, 9
- Amino sugar and nucleotide sugar metabolism: 38, 31
- Glycosphingolipid biosynthesis-ganglio series: 37, 25
- Nicotinate and nicotinamide metabolism: 36, 43
- Androgen metabolism: 36, 22
- Linoleate metabolism: 35, 59
- Protein degradation: 35, 18
- Tricarboxylic acid cycle and glyoxylate/dicarboxylate metabolism: 34, 44
- Bile acid recycling: 33, 16
- Pyruvate metabolism: 32, 44
- Fatty acid biosynthesis (even-chain): 32, 6
- Fatty acid biosynthesis (unsaturated): 32, 15
- Glycosylphosphatidylinositol (GPI)-anchor biosynthesis: 31, 27
- Heparan sulfate degradation: 30, 13
- Fatty acid biosynthesis (odd-chain): 29, 1
- Porphyrin metabolism: 28, 22
- Cholesterol biosynthesis 1 (Bloch pathway): 27, 19
- Biopterin metabolism: 27, 12
- Vitamin D metabolism: 26, 8
- Pentose phosphate pathway: 26, 25
- Propanoate metabolism: 25, 31
- Glycosphingolipid metabolism: 25, 60
- Pantothenate and CoA metabolism: 25, 13
- Protein assembly: 24, 13
- Fructose and mannose metabolism: 23, 27
- Metabolism of other amino acids: 23, 27
- Beta oxidation of poly-unsaturated fatty acids (mitochondrial): 22, 8
- Beta oxidation of unsaturated fatty acids (n-9) (mitochondrial): 21, 12
- Aminoacyl-tRNA biosynthesis: 21, 21
- Acylglycerides metabolism: 20, 37
- Phosphatidylinositol phosphate metabolism: 20, 21
- Fatty acid elongation (even-chain): 20, 15
- Beta oxidation of phytanic acid (peroxisomal): 20, 14
- Histidine metabolism: 20, 43
- Serotonin and melatonin biosynthesis: 20, 41
- Galactose metabolism: 19, 22
- O-glycan metabolism: 19, 31
- Terpenoid backbone biosynthesis: 18, 15
- Beta oxidation of di-unsaturated fatty acids (n-6) (peroxisomal): 18, 10
- Beta oxidation of di-unsaturated fatty acids (n-6) (mitochondrial): 18, 13
- Artificial reactions: 17, 0
- Tryptophan metabolism: 17, 21
- Beta oxidation of unsaturated fatty acids (n-7) (mitochondrial): 17, 12
- Glutathione metabolism: 17, 32
- Beta-alanine metabolism: 16, 18
- Ether lipid metabolism: 16, 42
- Cholesterol biosynthesis 3 (Kandustch-Russell pathway): 16, 9
- Pentose and glucuronate interconversions: 16, 10
- Ascorbate and aldarate metabolism: 15, 10
- Sulfur metabolism: 14, 25
- Beta oxidation of branched-chain fatty acids (mitochondrial): 13, 9
- Biotin metabolism: 12, 2
- Butanoate metabolism: 12, 16
- Fatty acid elongation (odd-chain): 12, 15
- Fatty acid desaturation (even-chain): 12, 5
- Dietary fiber binding: 12, 0
- Glycosphingolipid biosynthesis-globo series: 11, 14
- Glucocorticoid biosynthesis: 11, 8
- Vitamin B6 metabolism: 11, 7
- Ubiquinone synthesis: 10, 3
- Vitamin A metabolism: 10, 7
- ROS detoxification: 10, 4
- Oxidative phosphorylation: 10, 101
- C5-branched dibasic acid metabolism: 9, 6
- Carnitine shuttle (peroxisomal): 8, 6
- Beta oxidation of unsaturated fatty acids (n-7) (peroxisomal): 8, 9
- Protein modification: 8, 8
- Thiamine metabolism: 7, 6
- Riboflavin metabolism: 7, 9
- Phenylalanine metabolism: 6, 3
- Lipoic acid metabolism: 5, 11
- Cholesterol biosynthesis 2: 4, 3
- Ubiquinone and other terpenoid-quinone biosynthesis: 4, 1
- Heme degradation: 3, 3
- Vitamin B12 metabolism: 3, 2
- Alkaloids biosynthesis: 2, 0
- Vitamin C metabolism: 2, 3
- Fatty acid desaturation (odd-chain): 2, 2
- Vitamin B2 metabolism: 2, 2
- Hippurate metabolism: 2, 0
- octane oxidation: 2, 3
- Toluene degradation: 2, 1
- Insect hormone biosynthesis: 2, 1
- Urea cycle: 1, 0
- Beta oxidation of odd-chain fatty acids (peroxisomal): 1, 0
- Glyoxylate and dicarboxylate metabolism: 1, 2
- Triacylglycerol synthesis: 1, 0
- Fatty acid degradation: 1, 1

Biomass reaction alanine to biomass conversion: alanine [cytosol] + arginine [cytosol] + asparagine [cytosol] + aspartate [cytosol] + cholesterol [cytosol] + cholesterol-ester pool [endoplasmic reticulum] + CL pool [cytosol] + cofactors and vitamins [cytosol] + cysteine [cytosol] + DNA [nucleus] + DNA-5-methylcytosine [nucleus] + glutamate [cytosol] + glutamine [cytosol] + glycine [cytosol] + histidine [cytosol] + isoleucine [cytosol] + leucine [cytosol] + lipid droplet [cytosol] + lysine [cytosol] + methionine [cytosol] + phenylalanine [cytosol] + phosphatidate-LD-TAG pool [cytosol] + PI pool [cytosol] + proline [cytosol] + RNA [cytosol] + serine [cytosol] + SM pool [cytosol] + threonine [cytosol] + tryptophan [cytosol] + tyrosine [cytosol] + valine [cytosol] + glycogen [cytosol] => biomass [cytosol]

Biomass reaction Generic Human Biomass Reaction: 0.505626 alanine [cytosol] + 0.35926 arginine [cytosol] + 0.279425 asparagine [cytosol] + 0.352607 aspartate [cytosol] + 20.7045 ATP [cytosol] + 0.020401 cholesterol [cytosol] + 0.011658 CL pool [cytosol] + 0.039036 CTP [cytosol] + 0.046571 cysteine [cytosol] + 0.013183 dATP [nucleus] + 0.009442 dCTP [nucleus] + 0.009898 dGTP [nucleus] + 0.013091 dTTP [nucleus] + 0.275194 glucose-6-phosphate [cytosol] + 0.385872 glutamate [cytosol] + 0.325996 glutamine [cytosol] + 0.538891 glycine [cytosol] + 0.036117 GTP [cytosol] + 20.6508 H2O [cytosol] + 0.126406 histidine [cytosol] + 0.286078 isoleucine [cytosol] + 0.545544 leucine [cytosol] + 0.592114 lysine [cytosol] + 0.153018 methionine [cytosol] + 0.154463 PC-LD pool [cytosol] + 0.055374 PE-LD pool [cytosol] + 0.002914 PG-CL pool [cytosol] + 0.259466 phenylalanine [cytosol] + 0.023315 PI pool [cytosol] + 0.412484 proline [cytosol] + 0.005829 PS-LD pool [cytosol] + 0.392525 serine [cytosol] + 0.017486 SM pool [cytosol] + 0.31269 threonine [cytosol] + 0.013306 tryptophan [cytosol] + 0.159671 tyrosine [cytosol] + 0.053446 UTP [cytosol] + 0.352607 valine [cytosol] => 20.6508 ADP [cytosol] + 20.6508 H+ [cytosol] + 20.6508 Pi [cytosol] + biomass [cytosol]